output_orthofinder_from_HS (PaulineGHG/aucomana): PWY1ZNC-1
Organism: an organism or community that the file does not name
3 reactions and 4 genes.

reaction | equation | compartment | EC | gene rule | PMID
sulfate adenylyltransferase | H+ + ATP + sulfate <=> adenosine 5'-phosphosulfate + diphosphate | cytosol | - | (SF2775) or (SF2774) | -
adenylylsulfate kinase | adenosine 5'-phosphosulfate + ATP => H+ + 3'-phosphoadenylyl-sulfate + ADP | cytosol | - | SF2773 | -
phosphoadenosine phosphosulfate reductase | 3'-phosphoadenylyl-sulfate + a reduced thioredoxin => adenosine 3',5'-bisphosphate + an oxidized thioredoxin + sulfite + 2 H+ | cytosol | - | SF2778 | -

Genes: SF2778, SF2773, SF2775, SF2774